Complex Alcohol Metabolism in Saccharomyces cerevisiae S288C
Subsystem of Results_151006_Aerobic_0.25_iMM904_NADcorrected_1127_FTHFLm_g (tlawrence3/Tasmanian-Devil), a genome-scale metabolic model of Saccharomyces cerevisiae S288C. It holds 16 reactions and 14 genes.
The model file names no subsystems; reactions are grouped by the subsystem or pathway that their identifiers have in BiGG, VMH, KEGG or MetaCyc, so a group may be only a fragment of its pathway.

1. 3 Methyl 2 oxobutanoate decarboxylase, EC 4.1.1.72
   3 Methyl 2 oxobutanoate + H -> 2_methylpropanal + CO2  (cytosol)
   Genes: PDC5 [YLR134W] or PDC1 [YLR044C] or (PDC6 [YGR087C] and PDC6 [YGR087C])

2. Aldehyde dehydrogenase  isobutyl alcohol  NAD, EC 1.1.1.1
   2_methylpropanal + H + Nicotinamide adenine dinucleotide reduced -> isobutyl_alcohol + NAD+  (cytosol)
   Genes: ADH4 [YGL256W] or ADH5 [YBR145W] or SFA1 [YDL168W] or ADH1 [YOL086C] or ADH2 [YMR303C]

3. Aldehyde dehydrogenase  isobutyl alcohol  NADP, EC 1.1.1, 1.1.1.1, 1.1.1.21
   2_methylpropanal + H + Nicotinamide adenine dinucleotide phosphate reduced -> isobutyl_alcohol + NADP+  (cytosol)
   Genes: CSG2 [YBR036C] or ADH6 [YMR318C]

4. 3 Methyl 2 oxopentanoate decarboxylase, EC 4.1.1.72
   S 3 Methyl 2 oxopentanoate + H -> 2_methylbutyraldehyde + CO2  (cytosol)
   Genes: PDC1 [YLR044C] or THI3 [YDL080C] or PDC5 [YLR134W] or PDC6 [YGR087C] or ARO10 [YDR380W]

5. Aldehyde dehydrogenase  2 methylbutanol  NAD, EC 1.1.1.1, 1.1.1.2
   2_methylbutyraldehyde + H + Nicotinamide adenine dinucleotide reduced -> 2 methyl 1 butanol + NAD+  (cytosol)
   Genes: ADH5 [YBR145W] or ADH2 [YMR303C] or SFA1 [YDL168W] or ADH4 [YGL256W] or ADH1 [YOL086C]

6. Aldehyde dehydrogenase  2 methylbutanol  NADP, EC 1.1.1.2, 1.1.1.21
   2_methylbutyraldehyde + H + Nicotinamide adenine dinucleotide phosphate reduced -> 2 methyl 1 butanol + NADP+  (cytosol)
   Genes: YPR1 [YDR368W] or ADH6 [YMR318C] or CSG2 [YBR036C]

7. Aldehyde dehydrogenase  2 methylbutanol  NAD   mitochondrial, EC 1.1.1.1, 1.1.1.2
   2_methylbutyraldehyde + H + Nicotinamide adenine dinucleotide reduced -> 2 methyl 1 butanol + NAD+  (mitochondrion)
   Genes: ADH3 [YMR083W]

8. Aldehyde dehydrogenase  isobutyl alcohol  NAD   mitochondrial, EC 1.1.1.1
   2_methylpropanal + H + Nicotinamide adenine dinucleotide reduced -> isobutyl_alcohol + NAD+  (mitochondrion)
   Genes: ADH3 [YMR083W]

9. Aldehyde dehydrogenase  isoamyl alcohol  NAD, EC 1.1.1.1, 1.1.1.265
   3_Methylbutanal + H + Nicotinamide adenine dinucleotide reduced -> Isoamyl_alcohol + NAD+  (cytosol)
   Genes: SFA1 [YDL168W] or ADH4 [YGL256W] or ADH2 [YMR303C] or ADH1 [YOL086C] or ADH5 [YBR145W]

10. Aldehyde dehydrogenase  isoamyl alcohol  NAD   mitochondrial, EC 1.1.1.1, 1.1.1.265
   3_Methylbutanal + H + Nicotinamide adenine dinucleotide reduced -> Isoamyl_alcohol + NAD+  (mitochondrion)
   Genes: ADH3 [YMR083W]

11. Aldehyde dehydrogenase  isoamyl alcohol  NADP, EC 1.1.1.265
   3_Methylbutanal + H + Nicotinamide adenine dinucleotide phosphate reduced -> Isoamyl_alcohol + NADP+  (cytosol)
   Genes: ADH6 [YMR318C] or CSG2 [YBR036C]

12. Aldehyde dehydrogenase  2 phenylethanol  NAD, EC 1.1.1.1, 1.1.1.90
   H + Nicotinamide adenine dinucleotide reduced + Phenylacetaldehyde -> 2_phenylethanol + NAD+  (cytosol)
   Genes: ADH4 [YGL256W] or ADH2 [YMR303C] or SFA1 [YDL168W] or ADH1 [YOL086C] or ADH5 [YBR145W]

13. Aldehyde dehydrogenase  2 phenylethanol  NAD   mitochondrial, EC 1.1.1.1, 1.1.1.90
   H + Nicotinamide adenine dinucleotide reduced + Phenylacetaldehyde -> 2_phenylethanol + NAD+  (mitochondrion)
   Genes: ADH3 [YMR083W]

14. Aldehyde dehydrogenase  2 phenylethanol  NADP, EC 1.1.1, 1.1.1.21
   H + Nicotinamide adenine dinucleotide phosphate reduced + Phenylacetaldehyde -> 2_phenylethanol + NADP+  (cytosol)
   Genes: ADH6 [YMR318C] or CSG2 [YBR036C]

15. Aldehyde dehydrogenase  tryptophol  NAD, EC 1.1.1.190
   H + Indole 3 acetaldehyde + Nicotinamide adenine dinucleotide reduced -> Indole 3 ethanol + NAD+  (cytosol)
   Genes: ADH4 [YGL256W] or SFA1 [YDL168W] or ADH2 [YMR303C] or ADH5 [YBR145W] or ADH1 [YOL086C]

16. Aldehyde dehydrogenase  tryptophol  NAD   mitochondrial, EC 1.1.1.190
   H + Indole 3 acetaldehyde + Nicotinamide adenine dinucleotide reduced -> Indole 3 ethanol + NAD+  (mitochondrion)
   Genes: ADH3 [YMR083W]